Organism: Escherichia coli (strain ATCC 8739 / DSM 1576 / Crooks)
Category: Metabolite Pathway / Metabolic

Description
Phospholipids are membrane components in E. coli. The major phospholipids of E. coli are phosphatidylethanolamine, phosphatidylglycerol, and cardiolipin. All phospholipids contain sn-glycerol-3-phosphate esterified with fatty acids at the sn-1 and sn-2 positions. The reaction starts from a glycerone phosphate (dihydroxyacetone phosphate) produced in glycolysis. The glycerone phosphate is transformed into an sn-glycerol 3-phosphate (glycerol 3 phosphate) by NADPH-driven glycerol-3-phosphate dehydrogenase. sn-Glycerol 3-phosphate is transformed to a 1-acyl-sn-glycerol 3-phosphate (lysophosphatidic acid). This can be achieved by an sn-glycerol-3-phosphate acyltransferase that interacts either with a long-chain acyl-CoA or with an acyl-[acp]. The 1-acyl-sn-glycerol 3-phosphate is transformed into a 1,2-diacyl-sn-glycerol 3-phosphate (phosphatidic acid) through a 1-acylglycerol-3-phosphate O-acyltransferase. This compound is then converted into a CPD-diacylglycerol through a CTP phosphatidate cytididyltransferase. CPD-diacylglycerol can be transformed either into an L-1-phosphatidylserine or an L-1-phosphatidylglycerol-phosphate through a phosphatidylserine synthase or a phosphatidylglycerophosphate synthase, respectively. The L-1-phosphatidylserine transforms into L-1-phosphatidylethanolamine through a phosphatidylserine decarboxylase. On the other hand, L-1-phosphatidylglycerol-phosphate gets transformed into an L-1-phosphatidyl-glycerol through a phosphatidylglycerophosphatase. These 2 products combine to produce a cardiolipin and an ethanolamine. The L-1 phosphatidyl-glycerol can also interact with cardiolipin synthase resulting in a glycerol and a cardiolipin.

References
PMID 8041620, PMID 9278503, PMID 16738553, PMID 10074094, PMID 6251087, PMID 6997313, PMID 1557036, PMID 2995358, PMID 2002065, PMID 9205837, PMID 3042771, PMID 7610040, PMID 3003065, PMID 8195097, PMID 9097040, PMID 2846511, PMID 8940025

Pathway: Cardiolipin Biosynthesis CL(14:0(3-OH)/10:0/14:0(3-OH)/10:0) (SMP0668910)